AGORA2 Ureaplasma urealyticum serovar 8 str ATCC 27618: Reactions with no subsystem
Organism: Ureaplasma urealyticum serovar 8 str ATCC 27618
3 reactions and 10 genes.

- ADP [cytosol] + 4 H+ [extracellular space] + phosphate [cytosol] -> ATP [cytosol] + H2O [cytosol] + 3 H+ [cytosol]. ATP synthase (four protons for one ATP) (EC 3.6.3.14), encoded by 626095.4.peg.145 and 626095.4.peg.146 and 626095.4.peg.147 and 626095.4.peg.149 and 626095.4.peg.150 and 626095.4.peg.151 and 626095.4.peg.152 and 626095.4.peg.154 and 626095.4.peg.155. MetaNetX MNXR81785.
- H+ + NADH + Riboflavin -> NAD+ + Reduced riboflavin in the cytosol. flavin reductase (NAD) (EC 1.5.1.36, 1.5.1.41), encoded by g.2647.peg.680. MetaNetX MNXR82867.
- 0.0030965 10-Formyltetrahydrofolate + 0.0030965 2-Demethylmenaquinone 8 + 0.0030965 5-Methyltetrahydrofolate + 0.0030965 acyl carrier protein + 0.0030965 Adenosylcobalamin + 0.42793 L-alanine + 0.0030965 S-Adenosyl-L-methionine + 0.2467 L-arginine + 0.20083 L-asparagine + 0.20083 L-aspartate + 40.1102 ATP + 0.0030965 calcium(2+) + 0.0030965 Chloride + 0.010648 cardiolipin (tetraoctadecanoyl, n-C18:0) + 0.010648 cardiolipin (14-methyl-hexadecanoyl, anteiso-C17) + 0.010648 cardiolipin (15-methyl-hexadecanoyl, iso-C17) + 0.0030965 CoA + 0.0030965 Co2+ + 0.084104 CTP + 0.0030965 Cu2+ + 0.076146 L-cysteine + 0.023777 dATP + 0.0082719 dCTP + 0.0082719 dGTP + DNA replication + 0.023777 dTTP + 0.0030965 FAD + 0.0030965 Fe2+ + 0.0030965 Fe3+ + 0.21909 L-glutamine + 0.21909 L-glutamate + 0.50987 Glycine + 0.0030965 Reduced glutathione + 0.13541 GTP + 35.5403 H2O + 0.079264 L-histidine + 0.2418 L-isoleucine + 0.0030965 potassium + 0.37539 L-leucine + 0.28544 L-lysine + 0.1278 L-methionine + 0.0030965 magnesium + 0.0030965 Mn2+ + 0.0030965 Menaquinone 8 + 0.0030965 NAD+ + 0.0030965 NADP+ + 0.010648 phosphatidylethanolamine (dioctadecanoyl, n-C18:0) + 0.010648 Phosphatidylethanolamine (14-methyl-hexadecanoyl, anteiso-C17) + 0.010648 Phosphatidylethanolamine (15-methyl-hexadecanoyl, iso-C17) + 0.010648 Phosphatidylglycerol (dioctadecanoyl, n-C18:0) + 0.010648 Phosphatidylglycerol (14-methyl-hexadecanoyl, anteiso-C17) + 0.010648 Phosphatidylglycerol (15-methyl-hexadecanoyl, iso-C17) + 0.15452 L-phenylalanine + 0.0030965 Protoheme + 0.18435 L-proline + Protein biosynthesis + 0.0030965 Putrescine + 0.0030965 Pyridoxal 5-phosphate + 0.0030965 Ubiquinone-8 + 0.0030965 Riboflavin + RNA transcription + 0.17946 L-serine + 0.0030965 Siroheme + 0.0030965 sulfate + 0.0030965 Spermidine + 0.0030965 5,6,7,8-Tetrahydrofolate + 0.0030965 Thiamine diphosphate + 0.21107 L-threonine + 0.047202 L-tryptophan + 0.12068 L-tyrosine + 0.090832 UTP + 0.35223 L-valine + 0.0030965 Zinc -> 40 ADP + 0.0030965 apoprotein + Produced biomass + 0.0030965 Cobinamide + 0.0030965 5,6-Dimethylbenzimidazole + 40 H+ + 39.9969 phosphate + 0.48462 Diphosphate in the cytosol. biomass523, no gene assigned.

Genes: 626095.4.peg.145, 626095.4.peg.146, 626095.4.peg.147, 626095.4.peg.149, 626095.4.peg.150, 626095.4.peg.151, 626095.4.peg.152, 626095.4.peg.154, 626095.4.peg.155, g.2647.peg.680